Pathway: Protein export - Staphylococcus aureus subsp. aureus JH9 (MRSA/VISA)
KEGG pathway saj03060
Organism: Staphylococcus aureus subsp. aureus JH9 (MRSA/VISA) (Prokaryotes > Bacteria > Bacilli > Staphylococcus)
Projected from a reference pathway through KEGG orthologs, so not all of it need apply to this organism.
Class: Genetic Information Processing > Folding, sorting and degradation

The protein export is the active transport of proteins from the cytoplasm to the exterior of the cell, or to the periplasmic compartment in Gram-negative bacteria. The sec dependent pathway is the general protein export system that transports newly synthesized proteins into or across the cell membrane. The translocation channel is formed from a conserved trimeric membrane protein complex, called the Sec61/SecY complex. The twin-arginine translocation (Tat) pathway is another protein transport system that transports folded proteins in bacteria, archaea, and chloroplasts. Many Tat systems comprise three functionally different membrane proteins, TatA, TatB, and TatC, but TatA and TatE seem to have overlapping functions, with TatA having by far the more important role.

Genes
* SaurJH9_2257: protein translocase subunit secY/sec61 alpha [K03076]
* SaurJH9_2677: SecY-related translocase [K03076]
* SaurJH9_0558: preprotein translocase, SecE subunit [K03073]
* SaurJH9_0803: preprotein translocase, SecG subunit [K03075]
* SaurJH9_1694: protein translocase subunit secF / protein translocase subunit secD [K12257]
* SaurJH9_1695: protein translocase subunit yajC [K03210]
* SaurJH9_2127: 60 kDa inner membrane insertion protein [K03217]
* SaurJH9_0777: protein translocase subunit secA [K03070; EC 7.4.2.8]
* SaurJH9_2673: protein translocase subunit secA [K03070; EC 7.4.2.8]
* SaurJH9_1296: signal recognition particle subunit FFH/SRP54 (srp54) [K03106; EC 3.6.5.4]
* ffs (SaurJH9_R0004): SRP RNA; RNA component of signal recognitionparticle [K01983]
* SaurJH9_1294: signal recognition particle-docking protein FtsY [K03110]
* SaurJH9_0395: twin-arginine translocation protein, TatA/E family subunit [K03116]
* SaurJH9_0394: Sec-independent periplasmic protein translocase [K03118]
* SaurJH9_0964: signal peptidase I [K03100; EC 3.4.21.89]
* SaurJH9_0965: signal peptidase I [K03100; EC 3.4.21.89]
* SaurJH9_1255: lipoprotein signal peptidase [K03101; EC 3.4.23.36]
